Tyrosine metabolism in Saccharomyces cerevisiae S288C
Subsystem of The Consensus Genome-Scale Metabolic Model of Yeast (hongzhonglu/digital_cell_course), a genome-scale metabolic model of Saccharomyces cerevisiae S288C. It holds 10 reactions and 7 genes.

1. aldehyde dehydrogenase (tryptophol, NAD) (r_0186), EC 1.1.1.-, 1.1.1.1, 1.1.1.284
   H+ + indol-3-ylacetaldehyde + NADH -> NAD + tryptophol  (cytoplasm)
   Genes: ADH5 [YBR145W] or SFA1 [YDL168W] or ADH1 [YOL086C]
   Evidence: PMID 12702265

2. aldehyde dehydrogenase (tryptophol, NAD) (r_0187), EC 1.1.1.1
   H+ + indol-3-ylacetaldehyde + NADH -> NAD + tryptophol  (mitochondrion)
   Genes: ADH4 [YGL256W] or ADH3 [YMR083W]
   Evidence: PMID 12499363

3. formaldehyde dehydrogenase (r_0443), EC 1.1.1.-, 1.1.1.1, 1.1.1.284
   formaldehyde + glutathione + NAD -> H+ + NADH + S-formylglutathione  (cytoplasm)
   Genes: SFA1 [YDL168W]

4. tyrosine transaminase (r_1063), EC 2.6.1.39, 2.6.1.57
   3-(4-hydroxyphenyl)pyruvate + L-glutamate <-> 2-oxoglutarate + L-tyrosine  (cytoplasm)
   Genes: ARO8 [YGL202W]
   Evidence: PMID 9491082, 9491083

5. tyrosine transaminase (r_1065), EC 2.6.1.1
   3-(4-hydroxyphenyl)pyruvate + L-glutamate -> 2-oxoglutarate + L-tyrosine  (peroxisome)
   Genes: AAT2 [YLR027C]

6. acid phosphatase / phosphotransferase (r_4368)
   H2O + O(4)-phospho-L-tyrosine -> L-tyrosine + phosphate  (cytoplasm)
   Note: added after the Biolog update (PR #149); rhea:30863;O(4)-phospho-L-tyrosine_P Source

7. 4-Hydroxyphenylpyruvate:oxygen oxidoreductase (hydroxylating,decarboxylating) (r_4485), EC 1.13.11.27
   3-(4-hydroxyphenyl)pyruvate + oxygen -> CO2 + homogentisate  (cytoplasm)
   Note: added after the Biolog update (PR #149); rhea:16189;L-tyrosine_N Source

8. Homogentisate:oxygen 1,2-oxidoreductase (decyclizing) (r_4486), EC 1.13.11.5
   oxygen + homogentisate -> H+ + 4-maleylacetoacetate  (cytoplasm)
   Note: added after the Biolog update (PR #149); rhea:15449;L-tyrosine_N Source

9. 4-Maleylacetoacetate cis-trans-isomerase (r_4487), EC 5.2.1.2
   4-maleylacetoacetate -> 4-fumarylacetoacetate  (cytoplasm)
   Note: added after the Biolog update (PR #149); rhea:14817;L-tyrosine_N Source

10. 4-fumarylacetoacetate fumarylhydrolase (r_4488), EC 3.7.1.2
   H2O + 4-fumarylacetoacetate -> fumarate + H+ + acetoacetate  (cytoplasm)
   Note: added after the Biolog update (PR #149); rhea:10244;L-tyrosine_N Source